filtered-Reactions.tbl (DriesClose/Validation-PaRMMoSaHN): PWY-8086-GS
Organism: an organism or community that the file does not name
9 reactions and 10 genes.

- NAD + L-Lactate <=> H+ + Pyruvate + NADH in the cytosol. (S)-Lactate:NAD+ oxidoreductase (EC 1.1.1.27), encoded by EABAIN_02085 or EABAIN_02425 or EABAIN_06020 or EABAIN_07165.
- Pyruvate + ATP + H2CO3 => Phosphate + H+ + ADP + Oxaloacetate in the cytosol. Pyruvate:carbon-dioxide ligase (ADP-forming) (EC 6.4.1.1), encoded by EABAIN_03340.
- L-Malate <=> H2O + Fumarate in the cytosol. (S)-malate hydro-lyase (fumarate-forming) (EC 4.2.1.2), no gene assigned.
- Fumarate + Menaquinol 8 => Succinate + Menaquinone 8 in the cytosol. fumarate reductase (EC 1.3.5.1), encoded by (EABAIN_02060 or EABAIN_06650 or EABAIN_06655) and EABAIN_06000.
- Fumarate [cytosol] + mql7 [extracellular space] <=> Succinate [cytosol] + Menaquinone 7 [extracellular space]. succinate dehydrogenase (menaquinol 7:0 proton) (EC 1.3.5.1), encoded by (EABAIN_02060 or EABAIN_06650 or EABAIN_06655) and EABAIN_06000.
- Fumarate + 2-Demethylmenaquinol 8 => Succinate + 2-Demethylmenaquinone 8 in the cytosol. fumarate reductase (EC 1.3.5.1), encoded by (EABAIN_02060 or EABAIN_06650 or EABAIN_06655) and EABAIN_06000.
- Fumarate [cytosol] + methymenaquinol 7 [extracellular space] => Succinate [cytosol] + methylmenaquinone 7 [extracellular space]. succinate dehydrogenase (methylmenaquinol 7: 0proton) (EC 1.3.5.1), encoded by (EABAIN_02060 or EABAIN_06650 or EABAIN_06655) and EABAIN_06000.
- NAD + 3-Mercaptolactate <=> H+ + NADH + Mercaptopyruvate in the cytosol. 3-Mercaptolactate:NAD+ oxidoreductase (EC 1.1.1.27), encoded by EABAIN_02085 or EABAIN_02425 or EABAIN_06020 or EABAIN_07165.
- H+ + L-methylmalonyl-CoA => CO2 + Propionyl-CoA in the cytosol. methylmalonyl-CoA carboxy-lyase (EC 4.1.1.9), encoded by EABAIN_04200.

Genes: EABAIN_03340, EABAIN_02085, EABAIN_02425, EABAIN_06020, EABAIN_07165, EABAIN_02060, EABAIN_06650, EABAIN_06655, EABAIN_06000, EABAIN_04200